Membrane Lipid Metabolism in an organism or community that the file does not name
Subsystem of SRR9220007.asm1 (Gibbons-Lab/2021_microbiome_course_data), a genome-scale metabolic model of an organism or community that the file does not name. It holds 12 reactions and 4 genes.
The model file names no subsystems; reactions are grouped by the subsystem or pathway that their identifiers have in BiGG, VMH, KEGG or MetaCyc, so a group may be only a fragment of its pathway.

- Acetyl-CoA + Hexanoyl-CoA (n-C6:0CoA) ⇌ 3-Oxooctanoyl-CoA + CoA in the cytosol. Acetyl-CoA C-acyltransferase (hexanoyl-CoA) (r) (EC 2.3.1.9), no gene assigned. MetaNetX MNXR95197.
- Acetyl-CoA + ATP + Bicarbonate → ADP + H+ + Malonyl CoA + Phosphate in the cytosol. Acetyl-CoA carboxylase (EC 6.4.1.2), encoded by k141_22_314 or k141_22_315 or (k141_22_314 and k141_22_315). Rhea 11308, 11309; KEGG R00742; MetaNetX MNXR95219.
- Acyl carrier protein + Malonyl CoA ⇌ CoA + Malonyl-[acyl-carrier protein] in the cytosol. Malonyl-CoA-ACP transacylase (EC 2.3.1.-, 2.3.1.0, 2.3.1.39, 2.3.1.85, 2.3.1.86), encoded by k141_22_316. KEGG R01626; MetaNetX MNXR101421.
- Decanoyl-CoA (n-C10:0CoA) + FAD ⇌ Trans-Dec-2-enoyl-CoA + FADH2 in the cytosol. Acyl-CoA dehydrogenase (decanoyl-CoA) (EC 1.3.99.3), no gene assigned. MetaNetX MNXR95298.
- FAD + Tetradecanoyl-CoA (n-C14:0CoA) ⇌ FADH2 + Trans-Tetradec-2-enoyl-CoA in the cytosol. Acyl-CoA dehydrogenase (tetradecanoyl-CoA) (EC 1.3.3.6, 1.3.8.7, 1.3.8.8, 1.3.8.9, 1.3.99.-, 1.3.99.3), no gene assigned. Rhea 28358, 28359; KEGG R03990; MetaNetX MNXR95300.
- Tetradecenoyl-CoA (n-C14:1CoA) ⇌ Trans-Tetradec-2-enoyl-CoA in the cytosol. 3-cis-2-trans-enoyl-CoA isomerase (EC 5.3.3.8), no gene assigned. MetaNetX MNXR96940.
- FAD + Palmitoyl-CoA (n-C16:0CoA) ⇌ FADH2 + Trans-Hexadec-2-enoyl-CoA in the cytosol. Acyl-CoA dehydrogenase (hexadecanoyl-CoA) (EC 1.3.3.6, 1.3.8.7, 1.3.8.8, 1.3.8.9, 1.3.99.-, 1.3.99.3), no gene assigned. Rhea 30747, 30748; KEGG R01279; MetaNetX MNXR95301.
- Hexadecenoyl-CoA (n-C16:1CoA) ⇌ Trans-Hexadec-2-enoyl-CoA in the cytosol. 3-cis-2-trans-enoyl-CoA isomerase (EC 5.3.3.8), no gene assigned. MetaNetX MNXR96941.
- Acetyl-CoA + Oxalate ⇌ Acetate + Oxalyl-CoA in the cytosol. Acetyl-CoA:oxalate CoA-transferase, encoded by k141_15_71.
- Acetyl-CoA + Propanoyl-CoA ⇌ 3-Ocopentanoyl-CoA + CoA in the cytosol. Acetyl-CoA C-acyltransferase (3-oxovaleryl-CoA), no gene assigned. MetaNetX MNXR105195.
- 3-Ocopentanoyl-CoA + H+ + NADH ⇌ 3-Hydroxypentoyl-CoA + NAD+ in the cytosol. 3-hydroxyacyl-CoA dehydrogenase (3-hydroxyacyl-CoA dehydrogenase (3-oxovaleryl-CoA)), no gene assigned. MetaNetX MNXR100745.
- 3-Hydroxypentoyl-CoA ⇌ H2O + Pent-2-enoyl-CoA in the cytosol. 3-hydroxyacyl-CoA dehydratase (3-hydroxypentanoyl-CoA), no gene assigned. MetaNetX MNXR105198.

Genes: k141_22_314, k141_22_315, k141_15_71, k141_22_316